24_shewanella_putrefaciens_gca_002157365 (hariszaf/metabolic_toy_model): Glycine, serine and threonine metabolism
Organism: an organism or community that the file does not name
24 reactions and 32 genes.
The model file names no subsystems; reactions are grouped by the subsystem or pathway that their identifiers have in BiGG, VMH, KEGG or MetaCyc, so a group may be only a fragment of its pathway.

1. ATP:L-aspartate 4-phosphotransferase (rxn00337_c0), EC 2.7.2.4
   ATP + L-Aspartate <=> ADP + 4-Phospho-L-aspartate  (cytosol)
   Genes: ENSB:3mqoQXkv4oqE3XL or ENSB:u-e5GH1oJVZjdIT or ENSB:_DmfM3AcDHRY6ld or ENSB:Lh-5HKGuT-EB7Z_

2. L-Aspartate-4-semialdehyde:NADP+ oxidoreductase (phosphorylating) (rxn01643_c0), EC 1.2.1.11
   NADPH + H+ + 4-Phospho-L-aspartate => NADP + Phosphate + L-Aspartate4-semialdehyde  (cytosol)
   Genes: ENSB:HPVWQeEcf7p46Bg

3. L-Homoserine:NAD+ oxidoreductase (rxn01301_c0), EC 1.1.1.3
   NAD + L-Homoserine <=> NADH + H+ + L-Aspartate4-semialdehyde  (cytosol)
   Genes: ENSB:3mqoQXkv4oqE3XL or ENSB:u-e5GH1oJVZjdIT

4. L-Homoserine:NADP+ oxidoreductase (rxn01302_c0), EC 1.1.1.3
   NADP + L-Homoserine <=> NADPH + H+ + L-Aspartate4-semialdehyde  (cytosol)
   Genes: ENSB:3mqoQXkv4oqE3XL or ENSB:u-e5GH1oJVZjdIT

5. ATP:(R)-glycerate 3-phosphotransferase (rxn01102_c0), EC 2.7.1.31
   ATP + Glycerate => ADP + H+ + 3-Phosphoglycerate  (cytosol)
   Genes: ENSB:JDi-a4e4gEwXqHQ

6. 3-Phospho-D-glycerate:NAD+ 2-oxidoreductase (rxn01101_c0), EC 1.1.1.95
   NAD + 3-Phosphoglycerate <=> NADH + H+ + 3-Phosphonooxypyruvate  (cytosol)
   Genes: ENSB:uFKBn772WGCJ0kh or ENSB:Fce_OiLtzta8Xh_ or ENSB:wHVNvLIMwS6k8HP

7. 3-Phosphoserine:2-oxoglutarate aminotransferase (rxn02914_c0), EC 2.6.1.52
   2-Oxoglutarate + phosphoserine <=> L-Glutamate + 3-Phosphonooxypyruvate  (cytosol)
   Genes: ENSB:E9uj_ci_phTk6BI

8. Aminoacetone:oxygen oxidoreductase(deaminating)(flavin-containing) (rxn01833_c0), EC 1.4.3.21, 1.4.3.4
   H2O + O2 + Aminoacetone => NH3 + H2O2 + 2-Oxopropanal  (cytosol)
   Genes: ENSB:6sHlnEdDnPQ__TH

9. ATP:L-homoserine O-phosphotransferase (rxn01300_c0), EC 2.7.1.39
   ATP + L-Homoserine => ADP + H+ + O-Phospho-L-homoserine  (cytosol)
   Genes: ENSB:zjKjxcos-39fGe8

10. O-phospho-L-homoserine phosphate-lyase (adding water;L-threonine-forming) (rxn01069_c0), EC 4.2.3.1, 4.2.99.2
   H2O + O-Phospho-L-homoserine => Phosphate + L-Threonine  (cytosol)
   Genes: ENSB:GxnPzgXznQmaMTu

11. L-threonine ammonia-lyase (2-oxobutanoate-forming) (rxn00737_c0), EC 4.3.1.19
   L-Threonine => NH3 + 2-Oxobutyrate  (cytosol)
   Genes: ENSB:KQO0lfNCCXZ3b2-

12. L-Threonine:NAD+ oxidoreductase (rxn01068_c0), EC 1.1.1.103
   NAD + L-Threonine <=> NADH + H+ + L-2-Amino-acetoacetate  (cytosol)
   Genes: ENSB:QpTYXOfmpnTPOrh

13. L-threonine acetaldehyde-lyase (glycine-forming) (rxn00541_c0), EC 4.1.2.5
   L-Threonine <=> Glycine + Acetaldehyde  (cytosol)
   Genes: ENSB:PkkKN8hMMqXCm7e

14. 5,10-Methylenetetrahydrofolate:glycine hydroxymethyltransferase (rxn00692_c0), EC 2.1.2.1
   H2O + Glycine + 5-10-Methylenetetrahydrofolate <=> L-Serine + Tetrahydrofolate  (cytosol)
   Genes: ENSB:s1z5uPpuHDZwy4n

15. L-serine ammonia-lyase (rxn00165_c0), EC 4.2.1.13, 4.3.1.17, 4.3.1.19
   L-Serine => NH3 + Pyruvate  (cytosol)
   Genes: (ENSB:T2Rw9vvQhCHIH3k and ENSB:T2Rw9vvQhCHIH3k) or ENSB:KQO0lfNCCXZ3b2-

16. L-Serine:pyruvate aminotransferase (rxn00422_c0), EC 2.6.1.51
   Pyruvate + L-Serine <=> L-Alanine + Hydroxypyruvate  (cytosol)
   Genes: ENSB:Z2SWUnFVk2d-6nA

17. L-serine hydro-lyase [adding 1-C-(indol-3-yl)glycerol 3-phosphate; L-tryptophan and glyceraldehyde-3-phosphate-forming] (rxn01964_c0), EC 4.2.1.20
   L-Serine + Indoleglycerol phosphate => H2O + L-Tryptophan + Glyceraldehyde3-phosphate  (cytosol)
   Genes: ENSB:CjUhtAUqqnSS9CX and ENSB:lSjk1DodDRbtx2O

18. S-aminomethyldihydrolipoylprotein:(6S)-tetrahydrofolate aminomethyltransferase (ammonia-forming) (rxn06600_c0), EC 2.1.2.10
   Tetrahydrofolate + S-Aminomethyldihydrolipoylprotein => NH3 + 5-10-Methylenetetrahydrofolate + Dihydrolipolprotein  (cytosol)
   Genes: ENSB:4qMnA_jncr59PEG and ENSB:QjVT984f8LkrKoR

19. dihydrolipoylprotein:NAD+ oxidoreductase (rxn06493_c0), EC 1.8.1.4
   NAD + Dihydrolipolprotein <=> NADH + H+ + Lipoylprotein  (cytosol)
   Genes: ENSB:JGVCRLxzXKoCPUp

20. glycine:lipoylprotein oxidoreductase (decarboxylating and acceptor-aminomethylating) (rxn06377_c0), EC 1.4.4.2
   Glycine + H+ + Lipoylprotein => CO2 + S-Aminomethyldihydrolipoylprotein  (cytosol)
   Genes: ENSB:gcXiEDSCep5c81j

21. L-Allothreonine acetaldehyde-lyase (rxn04142_c0), EC 4.1.2.48, 4.1.2.49, 4.1.2.5
   L-Allothreonine <=> Glycine + Acetaldehyde  (cytosol)
   Genes: ENSB:PkkKN8hMMqXCm7e

22. Acetyl-CoA:glycine C-acetyltransferase (rxn00274_c0), EC 2.3.1.29
   Acetyl-CoA + Glycine => CoA + L-2-Amino-acetoacetate  (cytosol)
   Genes: ENSB:bCIPMkq0Yl8OSN0

23. O-phospho-L-serine phosphohydrolase (rxn00420_c0), EC 3.1.3.3
   H2O + phosphoserine => Phosphate + L-Serine  (cytosol)
   Genes: ENSB:GDgG6lgFjNkcDm0

24. choline dehydrogenase (rxn10770_c0), EC 1.1.1.1
   NAD + Choline <=> NADH + H+ + Betaine aldehyde  (cytosol)
   Genes: ENSB:a1c2Apdvwt8TyV8 or ENSB:AWWAWDAEfZ4MSGz or ENSB:xSZ0_igtQQrRj7W or ENSB:HzYzHsziR1YruJ6 or ENSB:-rU3rQPyUWTNSnu